One subsystem of mcadre_results (LewisLabUCSD/iCHO3K), a genome-scale metabolic model of Homo sapiens: 16 reactions and 13 genes.

- H2O + Nicotinamide adenine dinucleotide → ADPribose + H+ + Nicotinamide in the cytosol. NAD nucleosidase (EC 3.2.2.5, 3.2.2.6, 3.5.1.-), no gene assigned.
- S-Adenosyl-L-methionine + Nicotinamide → 1-Methylnicotinamide + S-Adenosyl-L-homocysteine in the cytosol. Nicotinamide N-methyltransferase (EC 2.1.1.1), encoded by NNMT.
- Phosphate + N-Ribosylnicotinamide ⇌ H+ + Nicotinamide + alpha-D-Ribose 1-phosphate in the cytosol. purine-nucleoside phosphorylase (EC 2.4.2, 2.4.2.1), encoded by PNP.
- H+ + Nicotinate + alpha-D-Ribose 1-phosphate → Nicotinate D-ribonucleoside + Phosphate in the cytosol. nucleotide phosphatase (EC 2.4.2.1), encoded by PNP.
- ATP + Nicotinate D-ribonucleoside → ADP + H+ + Nicotinate D-ribonucleotide in the cytosol. Nicotinate D-ribonucleotide synthase (ATP) (EC 2.7.1.173), no gene assigned.
- ATP + H+ + Nicotinate D-ribonucleotide → Deamino-NAD+ + Diphosphate in the cytosol. nicotinate-nucleotide adenylyltransferase, encoded by (ENPP1) or (ENPP3) or (ENPP2).
- Deamino-NAD+ + H2O → AMP + 2 H+ + Nicotinate D-ribonucleotide in the cytosol. Deaminido NAD diphosphatase (EC 3.6.1.22, 3.6.1.9), encoded by (ENPP1) or (ENPP3) or (ENPP2).
- ATP + H+ + Nicotinate D-ribonucleotide ⇌ Deamino-NAD+ + Diphosphate in the cytosol. nicotinate-nucleotide adenylyltransferase (EC 2.7.7.1, 2.7.7.18), encoded by (NMNAT3) or (NMNAT2) or (NMNAT2).
- ATP + Deamino-NAD+ + L-Glutamine + H2O → AMP + L-Glutamate + H+ + Nicotinamide adenine dinucleotide + Diphosphate in the cytosol. NAD synthase (glutamine-hydrolysing) (EC 6.3.5.1), encoded by NADSYN1.
- H2O + Nicotinate D-ribonucleotide → Nicotinate D-ribonucleoside + Phosphate in the cytosol. 5'-nucleotidase (EC 3.1.3.-, 3.1.3.5), encoded by NT5C2.
- ATP + H+ + NMN → Nicotinamide adenine dinucleotide + Diphosphate in the nucleus. nicotinamide-nucleotide adenylyltransferase (EC 2.7.7.1, 2.7.7.18), encoded by NMNAT1.
- ATP + H+ + Nicotinate D-ribonucleotide → Deamino-NAD+ + Diphosphate in the nucleus. nicotinate-nucleotide adenylyltransferase (EC 2.7.7.1, 2.7.7.18), encoded by NMNAT1.
- 2 H+ + 5-Phospho-alpha-D-ribose 1-diphosphate + Quinolinate → CO2 + Nicotinate D-ribonucleotide + Diphosphate in the cytosol. nicotinate-nucleotide diphosphorylase (carboxylating) (EC 2.4.2.19), encoded by QPRT.
- ATP + N-Ribosylnicotinamide → ADP + H+ + NMN in the cytosol. ribosylnicotinamide kinase (EC 2.7.1.22), encoded by NMRK1.
- ATP + H+ + NMN ⇌ Nicotinamide adenine dinucleotide + Diphosphate in the cytosol. nicotinamide-nucleotide adenylyltransferase, encoded by (NMNAT3) or (NMNAT2) or (NMNAT2).
- H+ [cytosol] + Nicotinamide adenine dinucleotide - reduced [mitochondrion] + Nicotinamide adenine dinucleotide phosphate [mitochondrion] ⇌ H+ [mitochondrion] + Nicotinamide adenine dinucleotide [mitochondrion] + Nicotinamide adenine dinucleotide phosphate - reduced [mitochondrion]. NAD(P) transhydrogenase (EC 1.6.1.2, 1.6.1.5), encoded by (NNT) or (NNT).

Genes: ENPP1, ENPP3, ENPP2, NADSYN1, NMNAT1, NMNAT3, NMNAT2, QPRT, NNMT, PNP, NT5C2, NMRK1, NNT

Subsystem: NAD Metabolism